Vitamin B6 metabolism in Escherichia coli P0299483 2
Subsystem of AGORA2 Escherichia coli P0299483 2, a genome-scale metabolic model of Escherichia coli P0299483 2, version 2.01. It holds 14 reactions and 14 genes.

1. Erythrose 4-phosphate dehydrogenase, EC 1.2.1.72
   D-Erythrose 4-phosphate + H2O + NAD+ ⇌ 4-Phospho-D-erythronate + 2 H+ + NADH  (cytosol)
   Genes: 1125649.3.1908.peg

2. Erythronate 4-phosphate (4per) dehydrogenase, EC 1.1.1.290
   4-Phospho-D-erythronate + NAD+ ⇌ H+ + NADH + 2-Oxo-3-hydroxy-4-phosphobutanoate  (cytosol)
   Genes: 1125649.3.184_4.peg or 1125649.3.2856_3.peg

3. O-Phospho-4-hydroxy-L-threonine:2-oxoglutarate aminotransferase, EC 2.6.1.52
   L-glutamate + 2-Oxo-3-hydroxy-4-phosphobutanoate ⇌ 2-Oxoglutarate + O-Phospho-4-hydroxy-L-threonine  (cytosol)
   Genes: 1125649.3.1410.peg

4. 4-Hydroxy-L-threonine synthase, EC 4.2.3.1
   H2O + O-Phospho-4-hydroxy-L-threonine → 4-Hydroxy-L-threonine + phosphate  (cytosol)
   Genes: ECP02994832_RS21425

5. NAD-dependent threonine 4-phosphate dehydrogenase, EC 1.1.1.262
   NAD+ + O-Phospho-4-hydroxy-L-threonine ⇌ 2-Amino-3-oxo-4-phosphonooxybutyrate + H+ + NADH  (cytosol)
   Genes: 1125649.3.476_6.peg

6. 4-hydroxythreonine-4-phosphate dehydrogenase, EC 1.1.1.262
   2-Amino-3-oxo-4-phosphonooxybutyrate + H+ → 3-Amino-2-oxopropyl phosphate + CO2  (cytosol)

7. pyridoxine 5-phosphate synthase, EC 2.6.99.2
   3-Amino-2-oxopropyl phosphate + 1-deoxy-D-xylulose 5-phosphate → 2 H2O + H+ + Pyridoxine 5-phosphate + phosphate  (cytosol)
   Genes: 1125649.3.3221.peg

8. Pyridoxine 5-Phosphate Oxidase, EC 1.4.3.5
   O2 + Pyridoxine 5-phosphate → Hydrogen peroxide + Pyridoxal 5-phosphate  (cytosol)
   Genes: 1125649.3.2100.peg

9. Pyridoxal 5-Phosphate Phosphatase, EC 3.1.3.74
   H2O + Pyridoxal 5-phosphate → phosphate + Pyridoxal  (cytosol)
   Genes: 1125649.3.3032_16.peg

10. Pyridoxal Kinase, EC 2.7.1.35
   ATP + Pyridoxal → ADP + H+ + Pyridoxal 5-phosphate  (cytosol)
   Genes: 1125649.3.2098_11.peg or 1125649.3.3076_11.peg

11. pyridoxine 5-phosphate oxidase (anaerboic, EC 1.4.3.5
   NAD+ + Pyridoxine 5-phosphate → H+ + NADH + Pyridoxal 5-phosphate  (cytosol)

12. Pyridoxamine Kinase, EC 2.7.1.35
   ATP + Pyridoxamine → ADP + H+ + Pyridoxamine 5-phosphate  (cytosol)
   Genes: ECP02994832_RS08985 or ECP02994832_RS13515

13. Pyridoxamine 5-Phosphate Oxidase, EC 1.4.3.5
   H2O + O2 + Pyridoxamine 5-phosphate → Hydrogen peroxide + Ammonium + Pyridoxal 5-phosphate  (cytosol)
   Genes: ECP02994832_RS13505

14. Pyridoxine Kinase, EC 2.7.1.35
   ATP + Pyridoxine → ADP + H+ + Pyridoxine 5-phosphate  (cytosol)
   Genes: ECP02994832_RS08985 or ECP02994832_RS13515

Genes: ECP02994832_RS21425, 1125649.3.1908.peg, 1125649.3.1410.peg, 1125649.3.2100.peg, 1125649.3.3221.peg, 1125649.3.184_4.peg, 1125649.3.2856_3.peg, 1125649.3.476_6.peg, ECP02994832_RS13505, ECP02994832_RS08985, ECP02994832_RS13515, 1125649.3.2098_11.peg, 1125649.3.3076_11.peg, 1125649.3.3032_16.peg